Microbial metabolism in diverse environments - Streptococcus mutans UA159-FR
KEGG pathway smua01120
Organism: Streptococcus mutans UA159-FR (Prokaryotes > Bacteria > Bacilli > Streptococcus)
The steps and any description are KEGG's general ones. This genome's genes are matched to them by orthology.
Class: Pathway map

Ascorbate degradation, ascorbate => D-xylulose-5P (module M00550, complete in this genome):
1) Ascorbate <=> L-Ascorbate 6-phosphate. Protein N(pi)-phospho-L-histidine + Ascorbate <=> Protein histidine + L-Ascorbate 6-phosphate (R07671, EC 2.7.1.194). Catalysed by ascorbate PTS system EIIA or EIIAB component: ulaC (SMUFR_0229); ascorbate PTS system EIIB component: ulaB (SMUFR_0228); ascorbate PTS system EIIC component: ulaA (SMUFR_0227).
2) L-Ascorbate 6-phosphate <=> 3-Dehydro-L-gulonate 6-phosphate. L-Ascorbate 6-phosphate + H2O <=> 3-Dehydro-L-gulonate 6-phosphate (R07677, EC 3.1.1.-). Catalysed by L-ascorbate 6-phosphate lactonase: ulaG (SMUFR_0243).
3) 3-Dehydro-L-gulonate 6-phosphate <=> L-Xylulose 5-phosphate. 3-Dehydro-L-gulonate 6-phosphate + H+ <=> L-Xylulose 5-phosphate + CO2 (R07125, EC 4.1.1.85). Catalysed by 3-dehydro-L-gulonate-6-phosphate decarboxylase: sgbH (SMUFR_0230).
4) L-Xylulose 5-phosphate <=> L-Ribulose 5-phosphate. L-Ribulose 5-phosphate <=> L-Xylulose 5-phosphate (R03244, EC 5.1.3.22). Catalysed by L-ribulose-5-phosphate 3-epimerase: sgbU (SMUFR_0231).
5) L-Ribulose 5-phosphate <=> D-Xylulose 5-phosphate (R05850, EC 5.1.3.4). Catalysed by L-ribulose-5-phosphate 4-epimerase: araD (SMUFR_0232).

Phosphate acetyltransferase-acetate kinase pathway, acetyl-CoA => acetate (module M00579, complete in this genome):
1) Acetyl-CoA <=> Acetyl phosphate. Acetyl-CoA + Orthophosphate <=> CoA + Acetyl phosphate (R00230, EC 2.3.1.8). Catalysed by phosphate acetyltransferase: pta (SMUFR_0909).
2) Acetyl phosphate <=> Acetate. ATP + Acetate <=> ADP + Acetyl phosphate (R00315, EC 2.7.2.1). Catalysed by acetate kinase: ackA (SMUFR_1716).

Reductive pentose phosphate cycle (Calvin cycle) (module M00165, partly present):
1) CO2 + D-Ribulose 1,5-bisphosphate <=> 3-Phospho-D-glycerate. Reaction R00024. No gene is listed for this step.
2) 3-Phospho-D-glycerate <=> 3-Phospho-D-glyceroyl phosphate. ATP + 3-Phospho-D-glycerate <=> ADP + 3-Phospho-D-glyceroyl phosphate (R01512, EC 2.7.2.3). Catalysed by phosphoglycerate kinase: pgk (SMUFR_0307).
3) 3-Phospho-D-glyceroyl phosphate <=> D-Glyceraldehyde 3-phosphate. D-Glyceraldehyde 3-phosphate + Orthophosphate + NAD+ <=> 3-Phospho-D-glyceroyl phosphate + NADH + H+ (R01061, EC 1.2.1.12). Catalysed by glyceraldehyde 3-phosphate dehydrogenase (phosphorylating): gapA (SMUFR_0306).
4) D-Glyceraldehyde 3-phosphate <=> Glycerone phosphate (R01015, EC 5.3.1.1). Catalysed by triosephosphate isomerase (TIM): tpiA (SMUFR_0623).
5) D-Glyceraldehyde 3-phosphate + Glycerone phosphate <=> D-Fructose 1,6-bisphosphate. D-Fructose 1,6-bisphosphate <=> Glycerone phosphate + D-Glyceraldehyde 3-phosphate (R01068, EC 4.1.2.13). Catalysed by fructose-bisphosphate aldolase, class II: fbaA (SMUFR_0080).
6) D-Fructose 1,6-bisphosphate <=> D-Fructose 6-phosphate. Reaction R00762. No gene is listed for this step.
7) D-Fructose 6-phosphate + D-Glyceraldehyde 3-phosphate <=> D-Erythrose 4-phosphate + D-Xylulose 5-phosphate (R01067, EC 2.2.1.1). Catalysed by transketolase: tktA (SMUFR_0244).
8) D-Erythrose 4-phosphate + Glycerone phosphate <=> Sedoheptulose 1,7-bisphosphate. Sedoheptulose 1,7-bisphosphate <=> Glycerone phosphate + D-Erythrose 4-phosphate (R01829, EC 4.1.2.13). Catalysed by fructose-bisphosphate aldolase, class II: fbaA.
9) From the product of step 7: D-Erythrose 4-phosphate + D-Fructose 6-phosphate <=> Sedoheptulose 7-phosphate + D-Glyceraldehyde 3-phosphate. Reaction R08575. No gene is listed for this step.
10) From the product of step 8: Sedoheptulose 1,7-bisphosphate <=> Sedoheptulose 7-phosphate. Reaction R01845. No gene is listed for this step.
11) Sedoheptulose 7-phosphate + D-Glyceraldehyde 3-phosphate <=> D-Ribose 5-phosphate + D-Xylulose 5-phosphate (R01641, EC 2.2.1.1). Catalysed by transketolase: tktA.
12) D-Ribose 5-phosphate <=> D-Ribulose 5-phosphate (R01056, EC 5.3.1.6). Catalysed by ribose 5-phosphate isomerase A: SMUFR_1081.
13) From the product of step 11: D-Xylulose 5-phosphate <=> D-Ribulose 5-phosphate. D-Ribulose 5-phosphate <=> D-Xylulose 5-phosphate (R01529, EC 5.1.3.1). Catalysed by ribulose-phosphate 3-epimerase: rpe (SMUFR_0298).
14) D-Ribulose 5-phosphate <=> D-Ribulose 1,5-bisphosphate. Reaction R01523. No gene is listed for this step.

Pentose phosphate pathway (Pentose phosphate cycle) (module M00004, partly present):
1) beta-D-Glucose 6-phosphate <=> D-Glucono-1,5-lactone 6-phosphate. Reaction R02736 or R10907. No gene is listed for this step.
2) D-Glucono-1,5-lactone 6-phosphate <=> 6-Phospho-D-gluconate. Reaction R02035. No gene is listed for this step.
3) 6-Phospho-D-gluconate <=> D-Ribulose 5-phosphate. Reaction R01528 or R10221. No gene is listed for this step.
4) D-Ribulose 5-phosphate <=> D-Xylulose 5-phosphate. Reaction R01529 (rpe), as in step 13 of module M00165.
5) From the product of step 3: D-Ribulose 5-phosphate <=> D-Ribose 5-phosphate. Reaction R01056 (SMUFR_1081), as in step 12 of module M00165.
6) D-Ribose 5-phosphate + D-Xylulose 5-phosphate <=> Sedoheptulose 7-phosphate + D-Glyceraldehyde 3-phosphate. Reaction R01641 (tktA), as in step 11 of module M00165.
7) Sedoheptulose 7-phosphate + D-Glyceraldehyde 3-phosphate <=> D-Erythrose 4-phosphate + D-Fructose 6-phosphate. Reaction R08575. No gene is listed for this step.
8) D-Erythrose 4-phosphate + D-Xylulose 5-phosphate <=> D-Fructose 6-phosphate + D-Glyceraldehyde 3-phosphate. Reaction R01067 (tktA), as in step 7 of module M00165.
9) D-Fructose 6-phosphate <=> alpha-D-Glucose 6-phosphate. alpha-D-Glucose 6-phosphate <=> D-Fructose 6-phosphate (R13199, EC 5.3.1.9). Catalysed by glucose-6-phosphate isomerase: pgi (SMUFR_0259).
10) alpha-D-Glucose 6-phosphate <=> beta-D-Glucose 6-phosphate (R02739, EC 5.3.1.9). Catalysed by glucose-6-phosphate isomerase: pgi.

C4-dicarboxylic acid cycle, phosphoenolpyruvate carboxykinase type (module M00170, partly present):
1) Phosphoenolpyruvate <=> Oxaloacetate. Orthophosphate + Oxaloacetate <=> H2O + Phosphoenolpyruvate + CO2 (R00345, EC 4.1.1.31). Catalysed by phosphoenolpyruvate carboxylase: ppc (SMUFR_0620).
2) Oxaloacetate <=> L-Aspartate. Reaction R00355. No gene is listed for this step.
3) L-Aspartate <=> Oxaloacetate. Reaction R00355. No gene is listed for this step.
4) Oxaloacetate <=> Phosphoenolpyruvate. ATP + Oxaloacetate <=> ADP + Phosphoenolpyruvate + CO2 (R00341, EC 4.1.1.49). Catalysed by phosphoenolpyruvate carboxykinase (ATP): SMUFR_1205.

Further reactions:
* Acetyl-CoA <=> Malonyl-CoA. ATP + Acetyl-CoA + HCO3- <=> ADP + Orthophosphate + Malonyl-CoA (R00742, EC 6.4.1.2). Catalysed by acetyl-CoA carboxylase, biotin carboxylase subunit: accC (SMUFR_1512); acetyl-CoA carboxylase carboxyl transferase subunit alpha: accA (SMUFR_1510); acetyl-CoA carboxylase carboxyl transferase subunit beta: accD (SMUFR_1511); acetyl-CoA carboxylase biotin carboxyl carrier protein: accB (SMUFR_1514).
* 2-Hydroxymuconate <=> gamma-Oxalocrotonate (R03966, EC 5.3.2.6). Catalysed by 4-oxalocrotonate tautomerase: SMUFR_0950.
* Acetaldehyde <=> Acetyl-CoA. Acetaldehyde + CoA + NAD+ <=> Acetyl-CoA + NADH + H+ (R00228, EC 1.2.1.10). Catalysed by acetaldehyde dehydrogenase / alcohol dehydrogenase: adhE (SMUFR_0122).
* 2-Hydroxy-5-methyl-cis,cis-muconate <=> 2-Oxo-5-methyl-cis-muconate (R05389, EC 5.3.2.6). Catalysed by 4-oxalocrotonate tautomerase: SMUFR_0950.
* 2-Oxoglutarate <=> Isocitrate. Isocitrate + NADP+ <=> 2-Oxoglutarate + CO2 + NADPH + H+ (R00267, EC 1.1.1.42). Catalysed by isocitrate dehydrogenase: idh1 (SMUFR_0586).
* Isocitrate <=> cis-Aconitate. Isocitrate <=> cis-Aconitate + H2O (R01900, EC 4.2.1.3). Catalysed by aconitate hydratase A / 2-methylisocitrate dehydratase: acnA (SMUFR_0584).
* cis-Aconitate <=> Citrate. Citrate <=> cis-Aconitate + H2O (R01325, EC 4.2.1.3). Catalysed by aconitate hydratase A / 2-methylisocitrate dehydratase: acnA.
* Oxaloacetate + Acetyl-CoA <=> Citrate. Citrate + CoA <=> Acetyl-CoA + H2O + Oxaloacetate (R00351, EC 2.3.3.5). Catalysed by 2-methylcitrate synthase: gltA (SMUFR_0585).
* Isocitrate <=> Oxalosuccinate. Isocitrate + NADP+ <=> Oxalosuccinate + NADPH + H+ (R01899, EC 1.1.1.42). Catalysed by isocitrate dehydrogenase: idh1.
* Oxalosuccinate <=> 2-Oxoglutarate. Oxalosuccinate <=> 2-Oxoglutarate + CO2 (R00268, EC 1.1.1.42). Catalysed by isocitrate dehydrogenase: idh1.
* 2-Oxoglutarate <=> L-Glutamate. L-Glutamate + NADP+ + H2O <=> 2-Oxoglutarate + Ammonia + NADPH + H+ (R00248, EC 1.4.1.13, 1.4.1.4). Catalysed by glutamate dehydrogenase (NADP+): gdhA (SMUFR_0794); glutamate synthase (NADPH) large chain: gltB (SMUFR_0311); glutamate synthase (NADPH) small chain: gltD (SMUFR_0312).
* 5-Oxopentanoate <=> Glutarate. 5-Oxopentanoate + NAD+ + H2O <=> Glutarate + NADH + H+ (R02401, EC 1.2.1.20). Catalysed by succinate-semialdehyde dehydrogenase / glutarate-semialdehyde dehydrogenase: gabD (SMUFR_1845).
* L-Lysine <=> D-Lysine (R00460, EC 5.1.1.10). Catalysed by amino-acid racemase: SMUFR_0047.
* Glycine <=> L-Serine. 5,10-Methylenetetrahydrofolate + Glycine + H2O <=> Tetrahydrofolate + L-Serine (R00945, EC 2.1.2.1). Catalysed by glycine hydroxymethyltransferase: glyA (SMUFR_0945).
* D-Glycerate <=> 2-Phospho-D-glycerate. D-Glycerate + ATP <=> 2-Phospho-D-glycerate + ADP (R08572, EC 2.7.1.165). Catalysed by glycerate 2-kinase: SMUFR_1096.
* 2-Phospho-D-glycerate <=> Phosphoenolpyruvate. 2-Phospho-D-glycerate <=> Phosphoenolpyruvate + H2O (R00658, EC 4.2.1.11). Catalysed by enolase 1/2/3: SMUFR_1092.
* Formate + Tetrahydrofolate <=> 10-Formyltetrahydrofolate. Tetrahydrofolate + Formate + ATP <=> ADP + Orthophosphate + 10-Formyltetrahydrofolate (R00943, EC 6.3.4.3). Catalysed by formate--tetrahydrofolate ligase: fhs (SMUFR_0936).
* 10-Formyltetrahydrofolate <=> 5,10-Methenyltetrahydrofolate. 5,10-Methenyltetrahydrofolate + H2O <=> 10-Formyltetrahydrofolate + H+ (R01655, EC 3.5.4.9). Catalysed by methylenetetrahydrofolate dehydrogenase (NADP+) / methenyltetrahydrofolate cyclohydrolase: folD (SMUFR_0496).
* 5,10-Methenyltetrahydrofolate <=> 5,10-Methylenetetrahydrofolate. 5,10-Methylenetetrahydrofolate + NADP+ <=> 5,10-Methenyltetrahydrofolate + NADPH (R01220, EC 1.5.1.5). Catalysed by methylenetetrahydrofolate dehydrogenase (NADP+) / methenyltetrahydrofolate cyclohydrolase: folD.
* 5,10-Methylenetetrahydrofolate <=> 5-Methyltetrahydrofolate. 5-Methyltetrahydrofolate + NAD+ <=> 5,10-Methylenetetrahydrofolate + NADH + H+ (R07168, EC 1.5.1.54). Catalysed by methionine synthase / methylenetetrahydrofolate reductase (NADH): mmuM (SMUFR_0762).
* L-Aspartate <=> 4-Phospho-L-aspartate. ATP + L-Aspartate <=> ADP + 4-Phospho-L-aspartate (R00480, EC 2.7.2.4). Catalysed by aspartate kinase: lysC (SMUFR_1524).
* 4-Phospho-L-aspartate <=> L-Aspartate 4-semialdehyde. L-Aspartate 4-semialdehyde + Orthophosphate + NADP+ <=> 4-Phospho-L-aspartate + NADPH + H+ (R02291, EC 1.2.1.11). Catalysed by aspartate-semialdehyde dehydrogenase: asd (SMUFR_0861).
* D-Fructose 6-phosphate <=> D-Fructose 1,6-bisphosphate. ATP + D-Fructose 6-phosphate <=> ADP + D-Fructose 1,6-bisphosphate (R00756, EC 2.7.1.11). Catalysed by 6-phosphofructokinase 1: SMUFR_1043.
* (Z)-But-2-ene-1,2,3-tricarboxylate <=> (2S,3R)-3-Hydroxybutane-1,2,3-tricarboxylate. (2S,3R)-3-Hydroxybutane-1,2,3-tricarboxylate <=> (Z)-But-2-ene-1,2,3-tricarboxylate + H2O (R04425, EC 4.2.1.99). Catalysed by aconitate hydratase A / 2-methylisocitrate dehydratase: acnA.
* Pyruvate <=> Phosphoenolpyruvate. ATP + Pyruvate <=> ADP + Phosphoenolpyruvate (R00200, EC 2.7.1.40). Catalysed by pyruvate kinase: SMUFR_1042.
* Pyruvate <=> Acetyl-CoA. Pyruvate + CoA + NAD+ <=> Acetyl-CoA + CO2 + NADH + H+ (R00209, EC 1.2.1.104). Catalysed by pyruvate dehydrogenase E1 component subunit alpha: pdhA (SMUFR_0104); pyruvate dehydrogenase E1 component subunit beta: pdhB (SMUFR_0105); dihydrolipoyl dehydrogenase: pdhD (SMUFR_0107), SMUFR_1237; pyruvate dehydrogenase E2 component (dihydrolipoyllysine-residue acetyltransferase): dlaT (SMUFR_0106), SMUFR_1234.
* Pyruvate <=> Acetyl-CoA. Acetyl-CoA + Formate <=> CoA + Pyruvate (R00212, EC 2.3.1.54). Catalysed by formate C-acetyltransferase: pflD (SMUFR_0343).
* Succinate semialdehyde <=> Succinate. Succinate semialdehyde + NAD+ + H2O <=> Succinate + NADH + H+ (R00713, EC 1.2.1.16). Catalysed by succinate-semialdehyde dehydrogenase / glutarate-semialdehyde dehydrogenase: gabD.
* Succinate semialdehyde <=> Succinate. Succinate semialdehyde + NADP+ + H2O <=> Succinate + NADPH + H+ (R00714, EC 1.2.1.16, 1.2.1.79). Catalysed by succinate-semialdehyde dehydrogenase / glutarate-semialdehyde dehydrogenase: gabD.
* L-Glutamate <=> L-Glutamine. 2 L-Glutamate + NADP+ <=> L-Glutamine + 2-Oxoglutarate + NADPH + H+ (R00114, EC 1.4.1.13). Catalysed by glutamate synthase (NADPH) large chain: gltB; glutamate synthase (NADPH) small chain: gltD.
* 2-Oxoglutarate <=> Succinyl-CoA. 2-Oxoglutarate + CoA + NAD+ <=> Succinyl-CoA + CO2 + NADH + H+ (R08549, EC 1.2.1.105). Catalysed by dihydrolipoyl dehydrogenase: pdhD, SMUFR_1237.
* 3-Phospho-D-glycerate <=> 3-Phosphonooxypyruvate. 3-Phospho-D-glycerate + NAD+ <=> 3-Phosphonooxypyruvate + NADH + H+ (R01513, EC 1.1.1.95). Catalysed by D-3-phosphoglycerate dehydrogenase / 2-oxoglutarate reductase: SMUFR_1436.
* D-Glyceraldehyde 3-phosphate <=> 3-Phospho-D-glycerate. D-Glyceraldehyde 3-phosphate + NADP+ + H2O <=> 3-Phospho-D-glycerate + NADPH + H+ (R01058, EC 1.2.1.9). Catalysed by glyceraldehyde-3-phosphate dehydrogenase (NADP+): gapN (SMUFR_0590).
* D-Ribose 5-phosphate <=> 5-Phospho-alpha-D-ribose 1-diphosphate. ATP + D-Ribose 5-phosphate <=> AMP + 5-Phospho-alpha-D-ribose 1-diphosphate (R01049, EC 2.7.6.1). Catalysed by ribose-phosphate pyrophosphokinase: prsA (SMUFR_0018), prsA (SMUFR_0914).
* Glutaconyl-1-CoA <=> Crotonoyl-CoA. Glutaconyl-1-CoA <=> Crotonoyl-CoA + CO2 (R03028, EC 1.3.8.6, 7.2.4.5). Catalysed by carboxybiotin decarboxylase: oadB (SMUFR_0887); glutaconyl-CoA/methylmalonyl-CoA decarboxylase subunit gamma: SMUFR_0886.
* L-Serine <=> O-Acetyl-L-serine. L-Serine + Acetyl-CoA <=> O-Acetyl-L-serine + CoA (R00586, EC 2.3.1.30). Catalysed by serine O-acetyltransferase: cysE (SMUFR_0129).
* Hydrogen sulfide + O-Acetyl-L-serine <=> Acetate + L-Cysteine. O-Acetyl-L-serine + Hydrogen sulfide <=> L-Cysteine + Acetate (R00897, EC 2.5.1.47). Catalysed by cysteine synthase: cysK (SMUFR_0426).
* L-Serine <=> 5,10-Methylenetetrahydromethanopterin. L-Serine + 5,6,7,8-Tetrahydromethanopterin <=> 5,10-Methylenetetrahydromethanopterin + Glycine + H2O (R09099, EC 2.1.2.1). Catalysed by glycine hydroxymethyltransferase: glyA.
* 2-Phospho-D-glycerate <=> 3-Phospho-D-glycerate (R01518, EC 5.4.2.11). Catalysed by 2,3-bisphosphoglycerate-dependent phosphoglycerate mutase: gpmA (SMUFR_0517).
* alpha-D-Glucose 6-phosphate <=> beta-D-Fructose 6-phosphate (R02740, EC 5.3.1.9). Catalysed by glucose-6-phosphate isomerase: pgi.
* S-(Hydroxymethyl)glutathione <=> S-Formylglutathione. S-(Hydroxymethyl)glutathione + NAD+ <=> S-Formylglutathione + NADH + H+ (R06983, EC 1.1.1.284). Catalysed by S-(hydroxymethyl)glutathione dehydrogenase / alcohol dehydrogenase: frmA (SMUFR_0098).
* S-Formylglutathione <=> Formate. S-Formylglutathione + H2O <=> Formate + Glutathione (R00527, EC 3.1.2.12). Catalysed by S-formylglutathione hydrolase: frmB (SMUFR_0097).
* L-Aspartate 4-semialdehyde <=> (2S,4S)-4-Hydroxy-2,3,4,5-tetrahydrodipicolinate. L-Aspartate 4-semialdehyde + Pyruvate <=> (2S,4S)-4-Hydroxy-2,3,4,5-tetrahydrodipicolinate + H2O (R10147, EC 4.3.3.7). Catalysed by 4-hydroxy-tetrahydrodipicolinate synthase: dapA (SMUFR_0862).
* Ammonia <=> L-Glutamine. ATP + L-Glutamate + Ammonia <=> ADP + Orthophosphate + L-Glutamine (R00253, EC 6.3.1.2). Catalysed by glutamine synthetase: glnA (SMUFR_0310).
* Acrylic acid <=> Acrylamide. Acrylic acid + Ammonia <=> Acrylamide + H2O (R05551, EC 3.5.1.4). Catalysed by amidase: SMUFR_1066.
* 3'-Phosphoadenylyl sulfate <=> Adenylyl sulfate. 3'-Phosphoadenylyl sulfate + H2O <=> Adenylyl sulfate + Orthophosphate (R00508, EC 3.1.3.7). Catalysed by bifunctional oligoribonuclease and PAP phosphatase NrnA: SMUFR_1135.
* O-Succinyl-L-homoserine + Hydrogen sulfide <=> L-Homocysteine + Succinate (R01288, EC 2.5.1.48). Catalysed by cystathionine gamma-synthase: SMUFR_1457.
* Carbamoyl phosphate <=> Ammonia + CO2. ATP + Ammonia + HCO3- <=> ADP + Carbamoyl phosphate + H2O (R00150, EC 2.7.2.2). Catalysed by carbamate kinase: arcC (SMUFR_0224).
* D-Glucose 1-phosphate <=> UDP-glucose. UTP + D-Glucose 1-phosphate <=> Diphosphate + UDP-glucose (R00289, EC 2.7.7.9). Catalysed by UTP--glucose-1-phosphate uridylyltransferase: ugp2 (SMUFR_0271).
* O-Phospho-L-serine <=> L-Serine. O-Phospho-L-serine + H2O <=> L-Serine + Orthophosphate (R00582, EC 3.1.3.3). Catalysed by phosphoserine phosphatase: SMUFR_1112.
* Ethanol <=> Acetaldehyde. Ethanol + NAD+ <=> Acetaldehyde + NADH + H+ (R00754, EC 1.1.1.1). Catalysed by S-(hydroxymethyl)glutathione dehydrogenase / alcohol dehydrogenase: frmA; acetaldehyde dehydrogenase / alcohol dehydrogenase: adhE.
* D-Fructose 1-phosphate <=> Glycerone phosphate. D-Fructose 1-phosphate <=> Glycerone phosphate + D-Glyceraldehyde (R02568, EC 4.1.2.13). Catalysed by fructose-bisphosphate aldolase, class II: fbaA.
* beta-D-Glucose <=> beta-D-Glucose 6-phosphate. ATP + beta-D-Glucose <=> ADP + beta-D-Glucose 6-phosphate (R01600, EC 2.7.1.2). Catalysed by glucokinase: glk (SMUFR_0469).
* alpha-D-Glucose <=> alpha-D-Glucose 6-phosphate. ATP + alpha-D-Glucose <=> ADP + alpha-D-Glucose 6-phosphate (R01786, EC 2.7.1.2). Catalysed by glucokinase: glk.
* D-Glucose 1-phosphate <=> alpha-D-Glucose 6-phosphate (R00959, EC 5.4.2.2). Catalysed by phosphoglucomutase: pgm (SMUFR_0940).
* Butanal <=> Butanoyl-CoA. Butanal + CoA + NAD+ <=> Butanoyl-CoA + NADH + H+ (R01172, EC 1.2.1.10). Catalysed by acetaldehyde dehydrogenase / alcohol dehydrogenase: adhE.
* Benzoyl phosphate <=> Benzoate. Benzoyl phosphate + H2O <=> Benzoate + Orthophosphate (R01421, EC 3.6.1.7). Catalysed by acylphosphatase: acyP (SMUFR_1502).
* L-Homoserine <=> O-Phospho-L-homoserine. ATP + L-Homoserine <=> ADP + O-Phospho-L-homoserine (R01771, EC 2.7.1.39). Catalysed by homoserine kinase: thrB1 (SMUFR_0840).
* O-Phospho-L-homoserine <=> L-Threonine. O-Phospho-L-homoserine + H2O <=> L-Threonine + Orthophosphate (R01466, EC 4.2.3.1). Catalysed by threonine synthase: thrC (SMUFR_0058).
* L-Homoserine <=> L-Aspartate 4-semialdehyde. L-Homoserine + NAD+ <=> L-Aspartate 4-semialdehyde + NADH + H+ (R01773, EC 1.1.1.3). Catalysed by homoserine dehydrogenase: SMUFR_0839.
* L-Homoserine <=> L-Aspartate 4-semialdehyde. L-Homoserine + NADP+ <=> L-Aspartate 4-semialdehyde + NADPH + H+ (R01775, EC 1.1.1.3). Catalysed by homoserine dehydrogenase: SMUFR_0839.
* L-Homoserine <=> O-Succinyl-L-homoserine. Succinyl-CoA + L-Homoserine <=> CoA + O-Succinyl-L-homoserine (R01777, EC 2.3.1.46). Catalysed by homoserine O-succinyltransferase/O-acetyltransferase: SMUFR_1272.
* (S)-Lactate <=> Pyruvate. (S)-Lactate + NAD+ <=> Pyruvate + NADH + H+ (R00703, EC 1.1.1.27). Catalysed by L-lactate dehydrogenase: ldh (SMUFR_0973).
* (S)-Lactate <=> (S)-Malate. (S)-Malate <=> (S)-Lactate + CO2 (R11074, EC 4.1.1.101). Catalysed by malolactic enzyme: sfcA (SMUFR_0114).
* N-Succinyl-LL-2,6-diaminoheptanedioate <=> LL-2,6-Diaminoheptanedioate. N-Succinyl-LL-2,6-diaminoheptanedioate + H2O <=> Succinate + LL-2,6-Diaminoheptanedioate (R02734, EC 3.5.1.18). Catalysed by succinyl-diaminopimelate desuccinylase: dapE (SMUFR_1682).
* meso-2,6-Diaminoheptanedioate <=> L-Lysine. meso-2,6-Diaminoheptanedioate <=> L-Lysine + CO2 (R00451, EC 4.1.1.20). Catalysed by diaminopimelate decarboxylase: SMUFR_1498.
* D-Fructose <=> D-Fructose 1-phosphate. Protein N(pi)-phospho-L-histidine + D-Fructose <=> Protein histidine + D-Fructose 1-phosphate (R03232, EC 2.7.1.202). Catalysed by fructose PTS system EIIA component: fruB (SMUFR_0094); fructose PTS system EIIBC or EIIC component: fruA (SMUFR_0093), fruB (SMUFR_0760).
* 2-Carboxy-2,5-dihydro-5-oxofuran-2-acetate <=> 2-Oxo-2,3-dihydrofuran-5-acetate. 2-Carboxy-2,5-dihydro-5-oxofuran-2-acetate <=> 2-Oxo-2,3-dihydrofuran-5-acetate + CO2 (R03470, EC 4.1.1.44). Catalysed by 4-carboxymuconolactone decarboxylase: pcaC (SMUFR_0594).
* O-Phospho-L-serine <=> 3-Phosphonooxypyruvate. O-Phospho-L-serine + 2-Oxoglutarate <=> 3-Phosphonooxypyruvate + L-Glutamate (R04173, EC 2.6.1.52). Catalysed by phosphoserine aminotransferase: SMUFR_1438.
* 2,3,4,5-Tetrahydrodipicolinate <=> (2S,4S)-4-Hydroxy-2,3,4,5-tetrahydrodipicolinate. 2,3,4,5-Tetrahydrodipicolinate + NAD+ + H2O <=> (2S,4S)-4-Hydroxy-2,3,4,5-tetrahydrodipicolinate + NADH + H+ (R04198, EC 1.17.1.8). Catalysed by 4-hydroxy-tetrahydrodipicolinate reductase: dapB (SMUFR_0786).
* 2,3,4,5-Tetrahydrodipicolinate <=> (2S,4S)-4-Hydroxy-2,3,4,5-tetrahydrodipicolinate. 2,3,4,5-Tetrahydrodipicolinate + NADP+ + H2O <=> (2S,4S)-4-Hydroxy-2,3,4,5-tetrahydrodipicolinate + NADPH + H+ (R04199, EC 1.17.1.8). Catalysed by 4-hydroxy-tetrahydrodipicolinate reductase: dapB.
* 2,3,4,5-Tetrahydrodipicolinate <=> N-Succinyl-2-L-amino-6-oxoheptanedioate. Succinyl-CoA + 2,3,4,5-Tetrahydrodipicolinate + H2O <=> CoA + N-Succinyl-2-L-amino-6-oxoheptanedioate (R04365, EC 2.3.1.117). Catalysed by 2,3,4,5-tetrahydropyridine-2,6-dicarboxylate N-succinyltransferase: dapD (SMUFR_0267).
* N-Succinyl-LL-2,6-diaminoheptanedioate <=> N-Succinyl-2-L-amino-6-oxoheptanedioate. N-Succinyl-LL-2,6-diaminoheptanedioate + 2-Oxoglutarate <=> N-Succinyl-2-L-amino-6-oxoheptanedioate + L-Glutamate (R04475, EC 2.6.1.17). Catalysed by acetylornithine/N-succinyldiaminopimelate aminotransferase: argD (SMUFR_0580).
* trans-3-Chloro-2-propene-1-ol <=> trans-3-Chloroallyl aldehyde. trans-3-Chloro-2-propene-1-ol + NAD+ <=> trans-3-Chloroallyl aldehyde + NADH + H+ (R05233, EC 1.1.1.1). Catalysed by S-(hydroxymethyl)glutathione dehydrogenase / alcohol dehydrogenase: frmA; acetaldehyde dehydrogenase / alcohol dehydrogenase: adhE.
* cis-3-Chloro-2-propene-1-ol <=> cis-3-Chloroallyl aldehyde. cis-3-Chloro-2-propene-1-ol + NAD+ <=> cis-3-Chloroallyl aldehyde + NADH + H+ (R05234, EC 1.1.1.1). Catalysed by S-(hydroxymethyl)glutathione dehydrogenase / alcohol dehydrogenase: frmA; acetaldehyde dehydrogenase / alcohol dehydrogenase: adhE.
* 1-Hydroxymethylnaphthalene <=> 1-Naphthaldehyde. 1-Hydroxymethylnaphthalene + NAD+ <=> 1-Naphthaldehyde + NADH + H+ (R06917, EC 1.1.1.1). Catalysed by S-(hydroxymethyl)glutathione dehydrogenase / alcohol dehydrogenase: frmA; acetaldehyde dehydrogenase / alcohol dehydrogenase: adhE.
* (2-Naphthyl)methanol <=> 2-Naphthaldehyde. (2-Naphthyl)methanol + NAD+ <=> 2-Naphthaldehyde + NADH + H+ (R06927, EC 1.1.1.1). Catalysed by S-(hydroxymethyl)glutathione dehydrogenase / alcohol dehydrogenase: frmA; acetaldehyde dehydrogenase / alcohol dehydrogenase: adhE.
* 2-Phenylacetamide <=> Phenylacetic acid. 2-Phenylacetamide + H2O <=> Phenylacetic acid + Ammonia (R02540, EC 3.5.1.4). Catalysed by amidase: SMUFR_1066.
* Benzamide <=> Benzoate. Benzamide + H2O <=> Benzoate + Ammonia (R05590, EC 3.5.1.4). Catalysed by amidase: SMUFR_1066.

Modules complete in this genome:
* Ascorbate degradation, ascorbate => D-xylulose-5P (M00550)
* Phosphate acetyltransferase-acetate kinase pathway, acetyl-CoA => acetate (M00579)
